Escherichia coli str. K-12 substr. MG1655 (brsynth/rpExtractSink): metacyc:guanosine nucleotides degradation II
Organism: Escherichia coli K-12
4 reactions and 7 genes.
The model file names no subsystems; reactions are grouped by the subsystem or pathway that their identifiers have in BiGG, VMH, KEGG or MetaCyc, so a group may be only a fragment of its pathway.

1. R432859D4, EC 3.1.3.5
   GMP + H2O → guanosine + phosphate  (periplasmic space)
   Genes: APHA_ECOLI or USHA_ECOLI

2. R77447400, EC 3.5.4.3
   H(+) + H2O + guanine → NH4(+) + xanthine  (cytoplasm)
   Genes: GUAD_ECOLI

3. RC632F7CC, EC 1.17.1.4
   xanthine + H2O + NAD(+) → H(+) + NADH + urate  (cytoplasm)
   Genes: XDHA_ECOLI and XDHB_ECOLI and XDHC_ECOLI

4. RA22B3905, EC 3.1.3.5
   GMP + H2O → guanosine + phosphate  (cytoplasm)
   Genes: SURE_ECOLI

Genes: APHA_ECOLI, USHA_ECOLI, GUAD_ECOLI, SURE_ECOLI, XDHA_ECOLI, XDHB_ECOLI, XDHC_ECOLI